Cardiolipin Biosynthesis CL(16:1(9Z)/18:3(6Z,9Z,12Z)/18:3(9Z,12Z,15Z)/20:5(5Z,8Z,11Z,14Z,17Z)) (SMP0084268, PW085286)

Organism: Caenorhabditis elegans
Category: Metabolite Pathway / Metabolic

Steps:
1. NADH + Dihydroxyacetone phosphate + Hydrogen Ion => NAD + Glycerol 3-phosphate; catalysed by Glycerol-3-phosphate dehydrogenase [NAD(+)], cytoplasmic (gpdh-2)
2. Palmitoleyl-CoA + Glycerol 3-phosphate => Coenzyme A + LPA(16:1(9Z)/0:0); catalysed by Probable glycerol-3-phosphate acyltransferase, mitochondrial (acl-6)
3. LPA(16:1(9Z)/0:0) + gamma-Linolenoyl-CoA => Coenzyme A + PA(16:1(9Z)/18:3(6Z,9Z,12Z)); catalysed by Putative 1-acyl-sn-glycerol-3-phosphate acyltransferase acl-1 (acl-1)
4. Transport: PA(16:1(9Z)/18:3(6Z,9Z,12Z)) [Mitochondrial Outer Membrane] => PA(16:1(9Z)/18:3(6Z,9Z,12Z)) [Mitochondrial Inner Membrane]
5. PA(16:1(9Z)/18:3(6Z,9Z,12Z)) + Cytidine triphosphate => CDP-DG(16:1(9Z)/18:3(6Z,9Z,12Z)) + Pyrophosphate; catalysed by Phosphatidate cytidylyltransferase (cdgs-1); EC 2.7.7.41
6. CDP-DG(16:1(9Z)/18:3(6Z,9Z,12Z)) + Glycerol 3-phosphate => Cytidine monophosphate + PGP(16:1(9Z)/18:3(6Z,9Z,12Z)); catalysed by CDP-diacylglycerol--glycerol-3-phosphate 3-phosphatidyltransferase (pgs-1); EC 2.7.8.5
7. Water + PGP(16:1(9Z)/18:3(6Z,9Z,12Z)) => PG(16:1(9Z)/18:3(6Z,9Z,12Z)) + Phosphate; catalysed by Uncharacterized protein (F13D11.3)
8. PG(16:1(9Z)/18:3(6Z,9Z,12Z)) + CDP-DG(18:3(9Z,12Z,15Z)/20:5(5Z,8Z,11Z,14Z,17Z)) => Cytidine monophosphate + CL(16:1(9Z)/18:3(6Z,9Z,12Z)/18:3(9Z,12Z,15Z)/20:5(5Z,8Z,11Z,14Z,17Z)); catalysed by Probable cardiolipin synthase (CMP-forming) (crls-1)

Linked pathways:
Glycolysis via Dihydroxyacetone phosphate

Proteins:
Probable glycerol-3-phosphate dehydrogenase 2 (gpdh-2, P34517); Probable cardiolipin synthase (CMP-forming) (crls-1, O01916); Uncharacterized protein (F13D11.3, Q19388); CDP-diacylglycerol--glycerol-3-phosphate 3-phosphatidyltransferase (pgs-1, Q9BL79); Phosphatidate cytidylyltransferase (cdgs-1, P53439); Putative 1-acyl-sn-glycerol-3-phosphate acyltransferase acl-1 (acl-1, Q93841); Probable glycerol-3-phosphate acyltransferase, mitochondrial (acl-6, Q22949)

Metabolites:
CDP-DG(16:1(9Z)/18:3(6Z,9Z,12Z)); CDP-DG(18:3(9Z,12Z,15Z)/20:5(5Z,8Z,11Z,14Z,17Z)); CL(16:1(9Z)/18:3(6Z,9Z,12Z)/18:3(9Z,12Z,15Z)/20:5(5Z,8Z,11Z,14Z,17Z)); Coenzyme A; Cytidine monophosphate; Cytidine triphosphate; Dihydroxyacetone phosphate; Glycerol 3-phosphate; Hydrogen Ion; LPA(16:1(9Z)/0:0); NAD; NADH; PA(16:1(9Z)/18:3(6Z,9Z,12Z)); PG(16:1(9Z)/18:3(6Z,9Z,12Z)); PGP(16:1(9Z)/18:3(6Z,9Z,12Z)); Palmitoleyl-CoA; Phosphate; Pyrophosphate; Water; gamma-Linolenoyl-CoA

Summary:
Cardiolipin (CL) is an important component of the inner mitochondrial membrane where it constitutes about 20% of the total lipid composition. It is essential for the optimal function of numerous enzymes that are involved in mitochondrial energy metabolism (Wikipedia). Cardiolipin biosynthesis occurs mainly in the mitochondria, but there also exists an alternative synthesis route for CDP-diacylglycerol that takes place in the endoplasmic reticulum. This second route may supplement this pathway. All membrane-localized enzymes are coloured dark green in the image. First, dihydroxyacetone phosphate (or glycerone phosphate) from glycolysis is used by the cytosolic enzyme glycerol-3-phosphate dehydrogenase [NAD(+)] to synthesize sn-glycerol 3-phosphate. Second, the mitochondrial outer membrane enzyme glycerol-3-phosphate acyltransferase esterifies an acyl-group to the sn-1 position of sn-glycerol 3-phosphate to form 1-acyl-sn-glycerol 3-phosphate (lysophosphatidic acid or LPA). Third, the enzyme 1-acyl-sn-glycerol-3-phosphate acyltransferase converts LPA into phosphatidic acid (PA or 1,2-diacyl-sn-glycerol 3-phosphate) by esterifying an acyl-group to the sn-2 position of the glycerol backbone. PA is then transferred to the inner mitochondrial membrane to continue cardiolipin synthesis. Fourth, magnesium-dependent phosphatidate cytidylyltransferase catalyzes the conversion of PA into CDP-diacylglycerol. Fifth, CDP-diacylglycerol--glycerol-3-phosphate 3-phosphatidyltransferase synthesizes phosphatidylglycerophosphate (PGP). Sixth, phosphatidylglycerophosphatase and protein-tyrosine phosphatase dephosphorylates PGP to form phosphatidylglycerol (PG). Last, cardiolipin synthase catalyzes the synthesis of cardiolipin by transferring a phosphatidyl group from a second CDP-diacylglycerol to PG.

References:
PMID 22409430, PMID 28978773, PMID 26121959, PMID 7906398, PMID 9851916, PMID 24449268